filtered-Reactions.tbl (DriesClose/Validation-PaRMMoSaHN): formate assimilation into 5,10-methylenetetrahydrofolate
Organism: an organism or community that the file does not name
3 reactions and 2 genes.

1. Formate:tetrahydrofolate ligase (ADP-forming), EC 6.3.4.3
   ATP + Formate + Tetrahydrofolate → Phosphate + ADP + 10-Formyltetrahydrofolate  (cytosol)
   Genes: MAHDIM_05765

2. 5,10-Methenyltetrahydrofolate 5-hydrolase(decyclizing), EC 3.5.4.9
   H2O + 5-10-Methenyltetrahydrofolate ⇌ H+ + 10-Formyltetrahydrofolate  (cytosol)
   Genes: MAHDIM_05015

3. 5,10-methylenetetrahydrofolate:NADP+ oxidoreductase, EC 1.5.1.5
   NADP + 5-10-Methylenetetrahydrofolate ⇌ NADPH + 5-10-Methenyltetrahydrofolate  (cytosol)
   Genes: MAHDIM_05015

Genes: MAHDIM_05765, MAHDIM_05015